One subsystem of Path2Models BMID000000142502, a genome-scale metabolic model of Staphylococcus aureus subsp. aureus (strain ED133): 3 reactions and 3 genes.
The model assigns no subsystems; reactions are grouped by the KEGG pathway of their KEGG reaction, so a group may be only a fragment of its pathway. Arrows are two-way because the pipeline did not curate directions.

1. Glutathione: 15-HPETE oxidoreductase, EC 1.11.1.9
   15(S)-HPETE(1-) + 2 glutathione <-> glutathione disulfide(2-) + H2O + 15(S)-HETE(1-)  (intracellular)
   Genes: SAOV_1306c or SAOV_2667c

2. Glutathione: 5-HPETE oxidoreductase, EC 1.11.1.9
   2 glutathione + 5(S)-HPTE <-> glutathione disulfide(2-) + H2O + 5-hydroxy-6E,8Z,11Z,14Z-icosatetraenoate  (intracellular)
   Genes: SAOV_1306c or SAOV_2667c

3. (5-Glutamyl)-peptide:amino-acid 5-glutamyltransferase, EC 2.3.2.2
   H(+) + an L-amino acid + leukotriene C4 <-> 5-L-glutamyl amino acid + leukotriene D4  (intracellular)
   Genes: SAOV_0148

Genes: SAOV_1306c, SAOV_2667c, SAOV_0148

Subsystem: Arachidonic acid metabolism